L_acidophilus_NCFM (cumbof/muODE): pyruvate fermentation to isobutanol (engineered)
Organism: an organism or community that the file does not name
26 reactions and 9 genes.

1. Ethanol:NAD+ oxidoreductase, EC 1.1.1.1
   NAD + Ethanol <=> H+ + NADH + Acetaldehyde  (cytosol)
   Genes: NC_006814_3_443
   KEGG R00754; MetaNetX MNXR95725

2. Glycerol:NAD+ oxidoreductase, EC 1.1.1.1
   NAD + Glycerol <=> H+ + NADH + D-Glyceraldehyde  (cytosol)
   Genes: NC_006814_3_1848 or NC_006814_3_443 or NC_006814_3_533 or NC_006814_3_895 or NC_006814_3_976 or NC_006814_3_977 or NC_006814_3_978 or NC_006814_3_986
   KEGG R01036; MetaNetX MNXR95709

3. Retinol:NAD+ oxidoreductase, EC 1.1.1.1
   NAD + Retinol <=> H+ + NADH + Retinal  (cytosol)
   Genes: NC_006814_3_443
   KEGG R02124; MetaNetX MNXR103439

4. (R)-Mevalonate:NAD+ oxidoreductase, EC 1.1.1.1
   NADH + Mevaldate => NAD + Mevalonic acid  (cytosol)
   Genes: NC_006814_3_443
   KEGG R02246; MetaNetX MNXR107403

5. Propane-1,3-diol:NAD+ 1-oxidoreductase, EC 1.1.1.1
   H+ + NADH + Propanal <=> NAD + Optal  (cytosol)
   Genes: NC_006814_3_443
   KEGG R02377; MetaNetX MNXR95727

6. Phenylethylalcohol:NAD+ oxidoreductase, EC 1.1.1.1
   NAD + 2-phenylethanol <=> H+ + NADH + alpha-Tolualdehyde  (cytosol)
   Genes: NC_006814_3_443
   KEGG R02611; MetaNetX MNXR95722

7. 4-Hydroxyphenylethanol:NAD+ oxidoreductase, EC 1.1.1.1
   NAD + Tyrosol <=> H+ + NADH + 4-Hydroxyphenylacetaldehyde  (cytosol)
   Genes: NC_006814_3_443
   KEGG R04304; MetaNetX MNXR108795

8. rxn03282, EC 1.1.1.1
   NAD + 5beta-Cholestane-3alpha,7alpha,26-triol <=> H+ + NADH + 3alpha,7alpha-Dihydroxy-5beta-cholestan-26-al  (cytosol)
   Genes: NC_006814_3_443
   KEGG R04805; MetaNetX MNXR109129

9. 3,4-Dihydroxyphenylethyleneglycol:NAD+ oxidoreductase, EC 1.1.1.1
   NAD + 3,4-Dihydroxyphenylethyleneglycol <=> H+ + NADH + 3,4-Dihydroxymandelaldehyde  (cytosol)
   Genes: NC_006814_3_443
   KEGG R04880; MetaNetX MNXR94833

10. 3-Methylbutanol:NAD(P) oxidoreductase, EC 1.1.1.1
   NAD + Isoamyl alcohol <=> H+ + NADH + 3-Methylbutanal  (cytosol)
   Genes: NC_006814_3_443
   MetaNetX MNXR95720

11. 1-hydroxymethylnaphthalene:NAD+ oxidoreductase, EC 1.1.1.1
   NAD + 1-Naphthalenemethanol <=> H+ + NADH + 1-Naphthaldehyde  (cytosol)
   Genes: NC_006814_3_443
   KEGG R06917; MetaNetX MNXR110642

12. (2-naphthyl)methanol:NAD+ oxidoreductase, EC 1.1.1.1
   NAD + (2-Naphthyl)methanol <=> H+ + NADH + 2-Naphthaldehyde  (cytosol)
   Genes: NC_006814_3_443
   KEGG R06927; MetaNetX MNXR110652

13. Trichloroethanol:NAD+ oxidoreductase, EC 1.1.1.1
   H+ + NADH + Chloral hydrate => H2O + NAD + Trichloroethanol  (cytosol)
   Genes: NC_006814_3_443
   KEGG R07105; MetaNetX MNXR110813

14. alcophosphamide:NAD+ oxidoreductase, EC 1.1.1.1
   H+ + NADH + Aldophosphamide <=> NAD + Alcophosphamide  (cytosol)
   Genes: NC_006814_3_443
   KEGG R08281; MetaNetX MNXR111836

15. 2-phenyl-1,3-propanediol monocarbamate:NAD+ oxidoreductase, EC 1.1.1.1
   NAD + 2-Phenyl-1,3-propanediol monocarbamate <=> H+ + NADH + 3-Carbamoyl-2-phenylpropionaldehyde  (cytosol)
   Genes: NC_006814_3_443
   KEGG R08306; MetaNetX MNXR111858

16. 4-hydroxy-5-phenyltetrahydro-1,3-oxazin-2-one:NAD+ oxidoreductase, EC 1.1.1.1
   NAD + 4-Hydroxy-5-phenyltetrahydro-1,3-oxazin-2-one <=> H+ + NADH + 5-Phenyl-1,3-oxazinane-2,4-dione  (cytosol)
   Genes: NC_006814_3_443
   KEGG R08310; MetaNetX MNXR111862

17. aldehyde dehydrogenase (isobutyl alcohol, NAD), EC 1.1.1.1
   H+ + NADH + 2-methylpropanal => NAD + Isobutyl alcohol  (cytosol)
   Genes: NC_006814_3_443
   MetaNetX MNXR95718

18. trans-3-Chloro-2-propene-1-ol:NAD+ oxidoreductase, EC 1.1.1.1
   NAD + trans-3-Chloro-2-propene-1-ol <=> H+ + NADH + 3-Chloroallyl aldehyde  (cytosol)
   Genes: NC_006814_3_443
   KEGG R05233; MetaNetX MNXR109409

19. cis-3-Chloro-2-propene-1-ol:NAD+ oxidoreductase, EC 1.1.1.1
   NAD + cis-3-Chloro-2-propene-1-ol <=> H+ + NADH + cis-3-Chloroallyl aldehyde  (cytosol)
   Genes: NC_006814_3_443
   KEGG R05234; MetaNetX MNXR109410

20. pyruvate:pyruvate acetaldehydetransferase (decarboxylating), EC 2.2.1.6
   H+ + 2 Pyruvate => CO2 + ALCTT  (cytosol)
   Genes: NC_006814_3_1875
   KEGG R00006; MetaNetX MNXR106335

21. 2-Acetolactate pyruvate-lyase (carboxylating), EC 2.2.1.6
   ALCTT + TPP <=> Pyruvate + 2-Hydroxyethyl-ThPP  (cytosol)
   Genes: NC_006814_3_1875
   KEGG R03050; MetaNetX MNXR107912

22. pyruvate:thiamin diphosphate acetaldehydetransferase (decarboxylating), EC 2.2.1.6
   H+ + Pyruvate + TPP => CO2 + 2-Hydroxyethyl-ThPP  (cytosol)
   Genes: NC_006814_3_1875
   KEGG R00014; MetaNetX MNXR102428

23. (S)-2-Aceto-2-hydroxybutanoate pyruvate-lyase (carboxylating), EC 2.2.1.6
   2-Hydroxyethyl-ThPP + 2-Oxobutyrate <=> TPP + 2-Aceto-2-hydroxybutanoate  (cytosol)
   Genes: NC_006814_3_1875

24. (S)-2-Acetolactate pyruvate-lyase (carboxylating), EC 2.2.1.6
   TPP + (2S)-2-hydroxy-2-methyl-3-oxobutanoate <=> Pyruvate + 2-Hydroxyethyl-ThPP  (cytosol)
   Genes: NC_006814_3_1875

25. pyruvate:2-oxobutanoate acetaldehydetransferase (decarboxylating), EC 2.2.1.6
   H+ + Pyruvate + 2-Oxobutyrate => CO2 + 2-Aceto-2-hydroxybutanoate  (cytosol)
   Genes: NC_006814_3_1875

26. pyruvate:pyruvate acetaldehydetransferase (decarboxylating), EC 2.2.1.6
   H+ + 2 Pyruvate => CO2 + (2S)-2-hydroxy-2-methyl-3-oxobutanoate  (cytosol)
   Genes: NC_006814_3_1875